One subsystem of 2702.328 (emmamglass/bacterialvaginosis_interactions), a genome-scale metabolic model of Gardnerella vaginalis: 9 reactions and 10 genes.
The model file names no subsystems; reactions are grouped by the subsystem or pathway that their identifiers have in BiGG, VMH, KEGG or MetaCyc, so a group may be only a fragment of its pathway.
Identifiers like kal:KALB_1452 are KEGG genes, often of other species, which seem to stand in for this genome's matching genes.

1. Anaerobic Cobalt Chelatase, EC 4.99.1.3
   Co2+ + Sirohydrochlorin <-> Cobalt-precorrin 2 + 2 H+  (cytosol)
   Genes: kal:KALB_1452

2. S-Adenosyl-L-Methionine:Cobalt-Precorrin-5B (C1)-Methyltransferase, EC 2.1.1.195
   S-Adenosyl-L-methionine + Cobalt-precorrin 5B <-> S-Adenosyl-homocysteine + Cobalt-precorrin 6 + H+  (cytosol)
   Genes: fpra:CG447_11805 or pth:PTH_0951

3. adenosylcobyric acid synthase (glutamine-hydrolysing), EC 6.3.5.10
   Adenosyl cobyrinate diamide + 4 H2O + 4 ATP + 4 L-Glutamine <-> Adenosylcobyric acid + 4 ADP + 4 Phosphate + 4 L-Glutamate + 4 H+  (cytosol)
   Genes: fpra:CG447_11875

4. CobT, EC 2.4.2.21
   Dimethylbenzimidazole + Nicotinate ribonucleotide <-> alpha-Ribazole 5'-phosphate + H+ + Niacin  (cytosol)
   Genes: bpsa:BBU_1201

5. Coproporphyrinogen-Iii:S-Adenosyl-L-Methionine Oxidoreductase(Decarboxylating), EC 1.3.98.3, 1.3.99.22
   CoproporphyrinogenIII + 2 S-Adenosyl-L-methionine <-> ProtoporphyrinogenIX + 2 5'-Deoxyadenosine + 2 CO2 + 2 L-Methionine  (cytosol)
   Genes: dfo:Dform_00671

6. (S)-4-Amino-5-oxopentanoate 4,5-aminomutase, EC 5.4.3.8
   L-Glutamate1-semialdehyde <-> 5-Aminolevulinate  (cytosol)
   Genes: ckp:ckrop_1905

7. 3-vinylbacteriochlorophyllide-a:ferredoxin oxidoreductase
   Chlorophyllide + 2 H+ + Reducedferredoxin <-> 2-deacetyl-2-vinyl bacteriochlorophyllide a + Oxidizedferredoxin  (cytosol)
   Genes: paa:Paes_1535

8. 3-hydroxyethylbacteriochlorophyllide-a:ferredoxin oxidoreductase
   2-devinyl-2-hydroxyethylchlorophyllide a + 2 H+ + Reducedferredoxin <-> 3-Hydroxyethylbacteriochlorophyllide a + Oxidizedferredoxin  (cytosol)
   Genes: paa:Paes_1535

9. Magnesium-protoporphyrin IX chelatase, EC 6.6.1.1
   Mg + Protoporphyrin + H2O + ATP <-> Mg-protoporphyrin IX + ADP + Phosphate + 3 H+  (cytosol)
   Genes: ssan:NX02_18490 or mka:MK0192

Genes: kal:KALB_1452, fpra:CG447_11805, pth:PTH_0951, fpra:CG447_11875, bpsa:BBU_1201, dfo:Dform_00671, ckp:ckrop_1905, paa:Paes_1535, ssan:NX02_18490, mka:MK0192

Subsystem: Porphyrin and chlorophyll metabolism